Galactose metabolism in Leuconostoc citreum LBAE C10
Subsystem of AGORA2 Leuconostoc citreum LBAE C10, a genome-scale metabolic model of Leuconostoc citreum LBAE C10, version 2.01. It holds 5 reactions and 5 genes.
Reactions are grouped by the subsystem they have in other AGORA2 strains.

reaction | equation | compartment | EC | gene rule | PMID
GALU: UTP-Glucose-1-Phosphate Uridylyltransferase | D-Glucose 1-phosphate + proton + UTP ⇌ Diphosphate + UDPglucose | cytoplasm | 2.7.7.9 | LEUCOC10_RS05515 | -
UDPG4E: UDPglucose 4-Epimerase | UDPglucose ⇌ UDP-D-galactose(2-) | cytoplasm | 5.1.3.2 | LEUCOC10_RS00320 | -
GALT: Galactose-1-Phosphate Uridylyltransferase | D-galactopyranose 1-phosphate + proton + UTP ⇌ Diphosphate + UDP-D-galactose(2-) | cytoplasm | 2.7.7.10, 2.7.7.64 | LEUCOC10_RS07485 | -
LACZ: b-galactosidase | Water + Lactose → D-Galactose + D-glucose | cytoplasm | 3.2.1.23 | LEUCOC10_RS07475 | -
GALK: Galactokinase | ATP + D-Galactose → ADP + D-galactopyranose 1-phosphate + proton | cytoplasm | 2.7.1.6 | LEUCOC10_RS07490 | -